Biosynthesis of amino acids - Dyella terrae
KEGG pathway dta01230
Organism: Dyella terrae (Prokaryotes > Bacteria > other Gammaproteobacteria > Dyella)
Projected from a reference pathway through KEGG orthologs, so not all of it need apply to this organism.
Class: Pathway map

[Valine/isoleucine biosynthesis, pyruvate => valine / 2-oxobutanoate => isoleucine (module M00019, complete in this genome)]
Step 1: Pyruvate => (S)-2-Acetolactate. (S)-2-Acetolactate + CO2 <=> 2 Pyruvate (R00226, EC 2.2.1.6). Catalysed by acetolactate synthase I/II/III large subunit: DYST_00828, DYST_02897; acetolactate synthase I/III small subunit: DYST_02898.
Step 2: (S)-2-Acetolactate <=> 3-Hydroxy-3-methyl-2-oxobutanoic acid (R05071, EC 1.1.1.86). Catalysed by ketol-acid reductoisomerase: DYST_02896.
Step 3: 3-Hydroxy-3-methyl-2-oxobutanoic acid => (R)-2,3-Dihydroxy-3-methylbutanoate. (R)-2,3-Dihydroxy-3-methylbutanoate + NADP+ <=> 3-Hydroxy-3-methyl-2-oxobutanoic acid + NADPH + H+ (R04440, EC 1.1.1.86). Catalysed by ketol-acid reductoisomerase: DYST_02896.
Alternative to steps 2-3: (S)-2-Acetolactate => (R)-2,3-Dihydroxy-3-methylbutanoate. (R)-2,3-Dihydroxy-3-methylbutanoate + NADP+ <=> (S)-2-Acetolactate + NADPH + H+ (R04439, EC 1.1.1.86). Catalysed by ketol-acid reductoisomerase: DYST_02896.
Step 4: (R)-2,3-Dihydroxy-3-methylbutanoate => 3-Methyl-2-oxobutanoic acid. (R)-2,3-Dihydroxy-3-methylbutanoate <=> 3-Methyl-2-oxobutanoic acid + H2O (R04441, EC 4.2.1.9). Catalysed by dihydroxy-acid dehydratase: DYST_02895.
Step 5: 3-Methyl-2-oxobutanoic acid <=> L-Valine. L-Valine + 2-Oxoglutarate <=> 3-Methyl-2-oxobutanoic acid + L-Glutamate (R01214, EC 2.6.1.42). Catalysed by branched-chain amino acid aminotransferase: DYST_02890, DYST_03827.
Step 6: New starting compound: 2-Oxobutanoate => (S)-2-Aceto-2-hydroxybutanoate. Pyruvate + 2-Oxobutanoate <=> (S)-2-Aceto-2-hydroxybutanoate + CO2 (R08648, EC 2.2.1.6). Catalysed by acetolactate synthase I/II/III large subunit: DYST_00828, DYST_02897; acetolactate synthase I/III small subunit: DYST_02898.
Step 7: (S)-2-Aceto-2-hydroxybutanoate <=> (R)-3-Hydroxy-3-methyl-2-oxopentanoate (R05069, EC 1.1.1.86). Catalysed by ketol-acid reductoisomerase: DYST_02896.
Step 8: (R)-3-Hydroxy-3-methyl-2-oxopentanoate => (R)-2,3-Dihydroxy-3-methylpentanoate. (R)-2,3-Dihydroxy-3-methylpentanoate + NADP+ <=> (R)-3-Hydroxy-3-methyl-2-oxopentanoate + NADPH + H+ (R05068, EC 1.1.1.86). Catalysed by ketol-acid reductoisomerase: DYST_02896.
Step 9: (R)-2,3-Dihydroxy-3-methylpentanoate => (S)-3-Methyl-2-oxopentanoic acid. (R)-2,3-Dihydroxy-3-methylpentanoate <=> (S)-3-Methyl-2-oxopentanoic acid + H2O (R05070, EC 4.2.1.9). Catalysed by dihydroxy-acid dehydratase: DYST_02895.
Step 10: (S)-3-Methyl-2-oxopentanoic acid <=> L-Isoleucine. L-Isoleucine + 2-Oxoglutarate <=> (S)-3-Methyl-2-oxopentanoic acid + L-Glutamate (R02199, EC 2.6.1.42). Catalysed by branched-chain amino acid aminotransferase: DYST_02890, DYST_03827.

[Lysine biosynthesis, succinyl-DAP pathway, aspartate => lysine (module M00016, complete in this genome)]
Step 1: L-Aspartate => 4-Phospho-L-aspartate. ATP + L-Aspartate <=> ADP + 4-Phospho-L-aspartate (R00480, EC 2.7.2.4). Catalysed by bifunctional diaminopimelate decarboxylase / aspartate kinase: DYST_04092.
Step 2: 4-Phospho-L-aspartate => L-Aspartate 4-semialdehyde. L-Aspartate 4-semialdehyde + Orthophosphate + NADP+ <=> 4-Phospho-L-aspartate + NADPH + H+ (R02291, EC 1.2.1.11). Catalysed by aspartate-semialdehyde dehydrogenase: DYST_01213.
Step 3: L-Aspartate 4-semialdehyde => (2S,4S)-4-Hydroxy-2,3,4,5-tetrahydrodipicolinate. L-Aspartate 4-semialdehyde + Pyruvate <=> (2S,4S)-4-Hydroxy-2,3,4,5-tetrahydrodipicolinate + H2O (R10147, EC 4.3.3.7). Catalysed by 4-hydroxy-tetrahydrodipicolinate synthase: DYST_04612.
Step 4: (2S,4S)-4-Hydroxy-2,3,4,5-tetrahydrodipicolinate => 2,3,4,5-Tetrahydrodipicolinate. 2,3,4,5-Tetrahydrodipicolinate + NAD+ + H2O <=> (2S,4S)-4-Hydroxy-2,3,4,5-tetrahydrodipicolinate + NADH + H+ (R04198, EC 1.17.1.8). Catalysed by 4-hydroxy-tetrahydrodipicolinate reductase: DYST_00102. Alternatively: 2,3,4,5-Tetrahydrodipicolinate + NADP+ + H2O <=> (2S,4S)-4-Hydroxy-2,3,4,5-tetrahydrodipicolinate + NADPH + H+ (R04199, EC 1.17.1.8). Catalysed by 4-hydroxy-tetrahydrodipicolinate reductase: DYST_00102.
Step 5: 2,3,4,5-Tetrahydrodipicolinate => N-Succinyl-2-L-amino-6-oxoheptanedioate. Succinyl-CoA + 2,3,4,5-Tetrahydrodipicolinate + H2O <=> CoA + N-Succinyl-2-L-amino-6-oxoheptanedioate (R04365, EC 2.3.1.117). Catalysed by 2,3,4,5-tetrahydropyridine-2,6-dicarboxylate N-succinyltransferase: DYST_04494.
Step 6: N-Succinyl-2-L-amino-6-oxoheptanedioate => N-Succinyl-LL-2,6-diaminoheptanedioate. N-Succinyl-LL-2,6-diaminoheptanedioate + 2-Oxoglutarate <=> N-Succinyl-2-L-amino-6-oxoheptanedioate + L-Glutamate (R04475, EC 2.6.1.17). Catalysed by acetylornithine/N-succinyldiaminopimelate aminotransferase: DYST_02407.
Step 7: N-Succinyl-LL-2,6-diaminoheptanedioate => LL-2,6-Diaminoheptanedioate. N-Succinyl-LL-2,6-diaminoheptanedioate + H2O <=> Succinate + LL-2,6-Diaminoheptanedioate (R02734, EC 3.5.1.18). Catalysed by succinyl-diaminopimelate desuccinylase: DYST_04497.
Step 8: LL-2,6-Diaminoheptanedioate <=> meso-2,6-Diaminoheptanedioate (R02735, EC 5.1.1.7). Catalysed by diaminopimelate epimerase: DYST_03110.
Step 9: meso-2,6-Diaminoheptanedioate => L-Lysine. meso-2,6-Diaminoheptanedioate <=> L-Lysine + CO2 (R00451, EC 4.1.1.20). Catalysed by diaminopimelate decarboxylase: DYST_03667; bifunctional diaminopimelate decarboxylase / aspartate kinase: DYST_04092.

[Histidine biosynthesis, PRPP => histidine (module M00026, complete in this genome)]
Step 1: 5-Phospho-alpha-D-ribose 1-diphosphate => 1-(5-Phospho-D-ribosyl)-ATP. 1-(5-Phospho-D-ribosyl)-ATP + Diphosphate <=> ATP + 5-Phospho-alpha-D-ribose 1-diphosphate (R01071, EC 2.4.2.17). Catalysed by ATP phosphoribosyltransferase: DYST_01066.
Step 2: 1-(5-Phospho-D-ribosyl)-ATP => Phosphoribosyl-AMP. 1-(5-Phospho-D-ribosyl)-ATP + H2O <=> Phosphoribosyl-AMP + Diphosphate (R04035, EC 3.6.1.31). Catalysed by phosphoribosyl-AMP cyclohydrolase / phosphoribosyl-ATP pyrophosphohydrolase: DYST_01059.
Step 3: Phosphoribosyl-AMP => 5-(5-Phospho-D-ribosylaminoformimino)-1-(5-phosphoribosyl)-imidazole-4-carboxamide. Phosphoribosyl-AMP + H2O <=> 5-(5-Phospho-D-ribosylaminoformimino)-1-(5-phosphoribosyl)-imidazole-4-carboxamide (R04037, EC 3.5.4.19). Catalysed by phosphoribosyl-AMP cyclohydrolase / phosphoribosyl-ATP pyrophosphohydrolase: DYST_01059.
Step 4: 5-(5-Phospho-D-ribosylaminoformimino)-1-(5-phosphoribosyl)-imidazole-4-carboxamide <=> N-(5'-Phospho-D-1'-ribulosylformimino)-5-amino-1-(5''-phospho-D-ribosyl)-4-imidazolecarboxamide (R04640, EC 5.3.1.16). Catalysed by phosphoribosylformimino-5-aminoimidazole carboxamide ribotide isomerase: DYST_01061.
Step 5: N-(5'-Phospho-D-1'-ribulosylformimino)-5-amino-1-(5''-phospho-D-ribosyl)-4-imidazolecarboxamide => D-erythro-1-(Imidazol-4-yl)glycerol 3-phosphate. N-(5'-Phospho-D-1'-ribulosylformimino)-5-amino-1-(5''-phospho-D-ribosyl)-4-imidazolecarboxamide + L-Glutamine <=> D-erythro-1-(Imidazol-4-yl)glycerol 3-phosphate + 1-(5'-Phosphoribosyl)-5-amino-4-imidazolecarboxamide + L-Glutamate (R04558, EC 4.3.2.10). Catalysed by imidazole glycerol-phosphate synthase subunit HisF: DYST_01060; imidazole glycerol-phosphate synthase subunit HisH: DYST_01062.
Step 6: D-erythro-1-(Imidazol-4-yl)glycerol 3-phosphate => 3-(Imidazol-4-yl)-2-oxopropyl phosphate. D-erythro-1-(Imidazol-4-yl)glycerol 3-phosphate <=> 3-(Imidazol-4-yl)-2-oxopropyl phosphate + H2O (R03457, EC 4.2.1.19). Catalysed by imidazoleglycerol-phosphate dehydratase / histidinol-phosphatase: DYST_01063.
Step 7: 3-(Imidazol-4-yl)-2-oxopropyl phosphate => L-Histidinol phosphate. L-Histidinol phosphate + 2-Oxoglutarate <=> 3-(Imidazol-4-yl)-2-oxopropyl phosphate + L-Glutamate (R03243, EC 2.6.1.9). Catalysed by histidinol-phosphate aminotransferase: DYST_01064.
Step 8: L-Histidinol phosphate => L-Histidinol. L-Histidinol phosphate + H2O <=> L-Histidinol + Orthophosphate (R03013, EC 3.1.3.15). Catalysed by imidazoleglycerol-phosphate dehydratase / histidinol-phosphatase: DYST_01063.
Step 9: L-Histidinol => L-Histidinal. L-Histidinol + NAD+ <=> L-Histidinal + NADH + H+ (R03012, EC 1.1.1.23). Catalysed by histidinol dehydrogenase: DYST_01065.
Step 10: L-Histidinal => L-Histidine. L-Histidinal + H2O + NAD+ <=> L-Histidine + NADH + H+ (R01163, EC 1.1.1.23). Catalysed by histidinol dehydrogenase: DYST_01065.

[Arginine biosynthesis, glutamate => acetylcitrulline => arginine (module M00845, complete in this genome)]
Step 1: L-Glutamate => N-Acetyl-L-glutamate. Acetyl-CoA + L-Glutamate <=> CoA + N-Acetyl-L-glutamate (R00259, EC 2.3.1.1). Catalysed by bifunctional N-acetylglutamate synthase/kinase: DYST_01676.
Step 2: N-Acetyl-L-glutamate => N-Acetyl-L-glutamate 5-phosphate. ATP + N-Acetyl-L-glutamate <=> ADP + N-Acetyl-L-glutamate 5-phosphate (R02649, EC 2.7.2.8). Catalysed by bifunctional N-acetylglutamate synthase/kinase: DYST_01676.
Step 3: N-Acetyl-L-glutamate 5-phosphate => N-Acetyl-L-glutamate 5-semialdehyde. N-Acetyl-L-glutamate 5-semialdehyde + Orthophosphate + NADP+ <=> N-Acetyl-L-glutamate 5-phosphate + NADPH + H+ (R03443, EC 1.2.1.38). Catalysed by N-acetyl-gamma-glutamyl-phosphate reductase: DYST_01675.
Step 4: N-Acetyl-L-glutamate 5-semialdehyde => N-Acetylornithine. N-Acetylornithine + 2-Oxoglutarate <=> N-Acetyl-L-glutamate 5-semialdehyde + L-Glutamate (R02283, EC 2.6.1.11). Catalysed by acetylornithine/N-succinyldiaminopimelate aminotransferase: DYST_02407.
Step 5: N-Acetylornithine + Carbamoyl phosphate => N-Acetyl-L-citrulline. Carbamoyl phosphate + N-Acetylornithine <=> Orthophosphate + N-Acetyl-L-citrulline (R07245, EC 2.1.3.9). Catalysed by N-acetylornithine carbamoyltransferase: DYST_01682.
Step 6: N-Acetyl-L-citrulline => L-Citrulline. N-Acetyl-L-citrulline + H2O <=> Acetate + L-Citrulline (R09107, EC 3.5.1.16). Catalysed by acetylornithine deacetylase: DYST_01677.
Step 7: L-Citrulline + L-Aspartate => N-(L-Arginino)succinate. ATP + L-Citrulline + L-Aspartate <=> AMP + Diphosphate + N-(L-Arginino)succinate (R01954, EC 6.3.4.5). Catalysed by argininosuccinate synthase: DYST_01679.
Step 8: N-(L-Arginino)succinate => L-Arginine + Fumarate. N-(L-Arginino)succinate <=> Fumarate + L-Arginine (R01086, EC 4.3.2.1). Catalysed by argininosuccinate lyase: DYST_01674.

[Shikimate pathway, phosphoenolpyruvate + erythrose-4P => chorismate (module M00022, complete in this genome)]
Step 1: Phosphoenolpyruvate + D-Erythrose 4-phosphate => 2-Dehydro-3-deoxy-D-arabino-heptonate 7-phosphate. Phosphoenolpyruvate + D-Erythrose 4-phosphate + H2O <=> 2-Dehydro-3-deoxy-D-arabino-heptonate 7-phosphate + Orthophosphate (R01826, EC 2.5.1.54). Catalysed by 3-deoxy-7-phosphoheptulonate synthase: DYST_04448, DYST_04536.
Step 2: 2-Dehydro-3-deoxy-D-arabino-heptonate 7-phosphate => 3-Dehydroquinate. 2-Dehydro-3-deoxy-D-arabino-heptonate 7-phosphate <=> 3-Dehydroquinate + Orthophosphate (R03083, EC 4.2.3.4). Catalysed by 3-dehydroquinate synthase: DYST_04273.
Step 3: 3-Dehydroquinate => 3-Dehydroshikimate. 3-Dehydroquinate <=> 3-Dehydroshikimate + H2O (R03084, EC 4.2.1.10). Catalysed by 3-dehydroquinate dehydratase II: DYST_02475.
Step 4: 3-Dehydroshikimate => Shikimate. Shikimate + NADP+ <=> 3-Dehydroshikimate + NADPH + H+ (R02413, EC 1.1.1.25). Catalysed by shikimate dehydrogenase: DYST_03116.
Step 5: Shikimate => Shikimate 3-phosphate. ATP + Shikimate <=> ADP + Shikimate 3-phosphate (R02412, EC 2.7.1.71). Catalysed by shikimate kinase: DYST_04274.
Step 6: Shikimate 3-phosphate => 5-O-(1-Carboxyvinyl)-3-phosphoshikimate. Phosphoenolpyruvate + Shikimate 3-phosphate <=> Orthophosphate + 5-O-(1-Carboxyvinyl)-3-phosphoshikimate (R03460, EC 2.5.1.19). Catalysed by 3-phosphoshikimate 1-carboxyvinyltransferase: DYST_00422.
Step 7: 5-O-(1-Carboxyvinyl)-3-phosphoshikimate => Chorismate. 5-O-(1-Carboxyvinyl)-3-phosphoshikimate <=> Chorismate + Orthophosphate (R01714, EC 4.2.3.5). Catalysed by chorismate synthase: DYST_01215.

[Tryptophan biosynthesis, chorismate => tryptophan (module M00023, complete in this genome)]
Step 1: Chorismate => Anthranilate. Chorismate + Ammonia <=> Anthranilate + Pyruvate + H2O (R00985, EC 4.1.3.27). Catalysed by anthranilate synthase component I: DYST_03659; anthranilate synthase component II: DYST_03676. Alternatively: Chorismate + L-Glutamine <=> Anthranilate + Pyruvate + L-Glutamate (R00986, EC 4.1.3.27). Catalysed by anthranilate synthase component I: DYST_03659; anthranilate synthase component II: DYST_03676.
Step 2: Anthranilate => N-(5-Phospho-D-ribosyl)anthranilate. N-(5-Phospho-D-ribosyl)anthranilate + Diphosphate <=> Anthranilate + 5-Phospho-alpha-D-ribose 1-diphosphate (R01073, EC 2.4.2.18). Catalysed by anthranilate phosphoribosyltransferase: DYST_03677.
Step 3: N-(5-Phospho-D-ribosyl)anthranilate <=> 1-(2-Carboxyphenylamino)-1-deoxy-D-ribulose 5-phosphate (R03509, EC 5.3.1.24). Catalysed by phosphoribosylanthranilate isomerase: trpF (DYST_01209).
Step 4: 1-(2-Carboxyphenylamino)-1-deoxy-D-ribulose 5-phosphate => Indoleglycerol phosphate. 1-(2-Carboxyphenylamino)-1-deoxy-D-ribulose 5-phosphate <=> Indoleglycerol phosphate + CO2 + H2O (R03508, EC 4.1.1.48). Catalysed by indole-3-glycerol phosphate synthase: DYST_03678.
Step 5: Indoleglycerol phosphate => L-Tryptophan. L-Serine + Indoleglycerol phosphate <=> L-Tryptophan + D-Glyceraldehyde 3-phosphate + H2O (R02722, EC 4.2.1.20). Catalysed by tryptophan synthase alpha chain: DYST_01205; tryptophan synthase beta chain: DYST_01206.

[Glycolysis, core module involving three-carbon compounds (module M00002, complete in this genome)]
Step 1: Glycerone phosphate <=> D-Glyceraldehyde 3-phosphate. D-Glyceraldehyde 3-phosphate <=> Glycerone phosphate (R01015, EC 5.3.1.1). Catalysed by triosephosphate isomerase (TIM): DYST_00274.
Step 2: D-Glyceraldehyde 3-phosphate <=> 3-Phospho-D-glyceroyl phosphate. D-Glyceraldehyde 3-phosphate + Orthophosphate + NAD+ <=> 3-Phospho-D-glyceroyl phosphate + NADH + H+ (R01061, EC 1.2.1.12). Catalysed by glyceraldehyde 3-phosphate dehydrogenase (phosphorylating): DYST_02161.
Step 3: 3-Phospho-D-glyceroyl phosphate <=> 3-Phospho-D-glycerate. ATP + 3-Phospho-D-glycerate <=> ADP + 3-Phospho-D-glyceroyl phosphate (R01512, EC 2.7.2.3). Catalysed by phosphoglycerate kinase: DYST_02151.
Step 4: 3-Phospho-D-glycerate <=> 2-Phospho-D-glycerate. 2-Phospho-D-glycerate <=> 3-Phospho-D-glycerate (R01518, EC 5.4.2.11). Catalysed by 2,3-bisphosphoglycerate-dependent phosphoglycerate mutase: DYST_03275.
Step 5: 2-Phospho-D-glycerate <=> Phosphoenolpyruvate. 2-Phospho-D-glycerate <=> Phosphoenolpyruvate + H2O (R00658, EC 4.2.1.11). Catalysed by enolase 1/2/3: DYST_01031.
Step 6: Phosphoenolpyruvate => Pyruvate. ATP + Pyruvate <=> ADP + Phosphoenolpyruvate (R00200, EC 2.7.1.40). Catalysed by pyruvate kinase: DYST_02158.

[Threonine biosynthesis, aspartate => homoserine => threonine (module M00018, complete in this genome)]
Step 1: L-Aspartate => 4-Phospho-L-aspartate. Reaction R00480 (DYST_04092), as in step 1 of module M00016.
Step 2: 4-Phospho-L-aspartate => L-Aspartate 4-semialdehyde. Reaction R02291 (DYST_01213), as in step 2 of module M00016.
Step 3: L-Aspartate 4-semialdehyde => L-Homoserine. L-Homoserine + NAD+ <=> L-Aspartate 4-semialdehyde + NADH + H+ (R01773, EC 1.1.1.3). Catalysed by homoserine dehydrogenase: DYST_02073, DYST_02873. Alternatively: L-Homoserine + NADP+ <=> L-Aspartate 4-semialdehyde + NADPH + H+ (R01775, EC 1.1.1.3). Catalysed by homoserine dehydrogenase: DYST_02073, DYST_02873.
Step 4: L-Homoserine => O-Phospho-L-homoserine. ATP + L-Homoserine <=> ADP + O-Phospho-L-homoserine (R01771, EC 2.7.1.39). Catalysed by homoserine kinase: DYST_02874.
Step 5: O-Phospho-L-homoserine => L-Threonine. O-Phospho-L-homoserine + H2O <=> L-Threonine + Orthophosphate (R01466, EC 4.2.3.1). Catalysed by threonine synthase: DYST_02875.

[Pentose phosphate pathway, non-oxidative phase, fructose-6P => ribose-5P (module M00007, complete in this genome)]
Step 1: D-Fructose 6-phosphate + D-Glyceraldehyde 3-phosphate <=> D-Erythrose 4-phosphate + D-Xylulose 5-phosphate (R01067, EC 2.2.1.1). Catalysed by transketolase: DYST_00303, DYST_02154, DYST_02862.
Step 2: D-Erythrose 4-phosphate + D-Fructose 6-phosphate <=> Sedoheptulose 7-phosphate + D-Glyceraldehyde 3-phosphate. Sedoheptulose 7-phosphate + D-Glyceraldehyde 3-phosphate <=> D-Erythrose 4-phosphate + D-Fructose 6-phosphate (R08575, EC 2.2.1.2). Catalysed by transaldolase: DYST_00300, DYST_02296.
Step 3: Sedoheptulose 7-phosphate + D-Glyceraldehyde 3-phosphate <=> D-Ribose 5-phosphate + D-Xylulose 5-phosphate (R01641, EC 2.2.1.1). Catalysed by transketolase: DYST_00303, DYST_02154, DYST_02862.
Step 4: D-Xylulose 5-phosphate <=> D-Ribulose 5-phosphate. D-Ribulose 5-phosphate <=> D-Xylulose 5-phosphate (R01529, EC 5.1.3.1). Catalysed by ribulose-phosphate 3-epimerase: DYST_03652.
Step 5: D-Ribulose 5-phosphate <=> D-Ribose 5-phosphate. D-Ribose 5-phosphate <=> D-Ribulose 5-phosphate (R01056, EC 5.3.1.6). Catalysed by ribose 5-phosphate isomerase A: DYST_03691.

[Citrate cycle, first carbon oxidation, oxaloacetate => 2-oxoglutarate (module M00010, complete in this genome)]
Step 1: Oxaloacetate + Acetyl-CoA => Citrate. Citrate + CoA <=> Acetyl-CoA + H2O + Oxaloacetate (R00351, EC 2.3.3.1, 2.3.3.5). Catalysed by citrate synthase: DYST_01336, DYST_03785; 2-methylcitrate synthase: DYST_01334.
Step 2: Citrate => Isocitrate. Citrate <=> cis-Aconitate + H2O (R01325, EC 4.2.1.3). Catalysed by aconitate hydratase: DYST_00261; aconitate hydratase 2 / 2-methylisocitrate dehydratase: DYST_00264. Then: Isocitrate <=> cis-Aconitate + H2O (R01900, EC 4.2.1.3). Catalysed by aconitate hydratase: DYST_00261; aconitate hydratase 2 / 2-methylisocitrate dehydratase: DYST_00264. Alternatively: Citrate <=> Isocitrate (R01324, EC 4.2.1.3). Catalysed by aconitate hydratase: DYST_00261; aconitate hydratase 2 / 2-methylisocitrate dehydratase: DYST_00264.
Step 3: Isocitrate => 2-Oxoglutarate. Isocitrate + NADP+ <=> Oxalosuccinate + NADPH + H+ (R01899, EC 1.1.1.42). Catalysed by isocitrate dehydrogenase: DYST_03364. Then: Oxalosuccinate <=> 2-Oxoglutarate + CO2 (R00268, EC 1.1.1.42). Catalysed by isocitrate dehydrogenase: DYST_03364. Alternatively: Isocitrate + NADP+ <=> 2-Oxoglutarate + CO2 + NADPH + H+ (R00267, EC 1.1.1.42). Catalysed by isocitrate dehydrogenase: DYST_03364. Alternatively: Isocitrate + NAD+ <=> 2-Oxoglutarate + CO2 + NADH + H+ (R00709, EC 1.1.1.41). Catalysed by isocitrate dehydrogenase (NAD+): DYST_04603.

[Phenylalanine biosynthesis, chorismate => phenylpyruvate => phenylalanine (module M00024, complete in this genome)]
Step 1: Chorismate <=> Prephenate (R01715, EC 5.4.99.5). Catalysed by chorismate mutase / prephenate dehydratase: DYST_00421.
Step 2: Prephenate => Phenylpyruvate. Prephenate <=> Phenylpyruvate + H2O + CO2 (R01373, EC 4.2.1.51). Catalysed by chorismate mutase / prephenate dehydratase: DYST_00421.
Step 3: Phenylpyruvate => L-Phenylalanine. L-Phenylalanine + 2-Oxoglutarate <=> Phenylpyruvate + L-Glutamate (R00694, EC 2.6.1.1, 2.6.1.57, 2.6.1.9). Catalysed by aspartate aminotransferase: DYST_01341; histidinol-phosphate aminotransferase: DYST_01064; aromatic-amino-acid transaminase: DYST_03306.

[Proline biosynthesis, glutamate => proline (module M00015, complete in this genome)]
Step 1: L-Glutamate => L-Glutamyl 5-phosphate. ATP + L-Glutamate <=> ADP + L-Glutamyl 5-phosphate (R00239, EC 2.7.2.11). Catalysed by glutamate 5-kinase: DYST_01672.
Step 2: L-Glutamyl 5-phosphate => L-Glutamate 5-semialdehyde. L-Glutamate 5-semialdehyde + Orthophosphate + NADP+ <=> L-Glutamyl 5-phosphate + NADPH + H+ (R03313, EC 1.2.1.41). Catalysed by glutamate-5-semialdehyde dehydrogenase: DYST_01671.
Step 3: L-Glutamate 5-semialdehyde => (S)-1-Pyrroline-5-carboxylate. L-Glutamate 5-semialdehyde <=> (S)-1-Pyrroline-5-carboxylate + H2O (R03314). Non-enzymatic.
Step 4: (S)-1-Pyrroline-5-carboxylate => L-Proline. L-Proline + NADP+ <=> (S)-1-Pyrroline-5-carboxylate + NADPH + H+ (R01251, EC 1.5.1.2). Catalysed by pyrroline-5-carboxylate reductase: DYST_02049.

[Cysteine biosynthesis, homocysteine + serine => cysteine (module M00338, complete in this genome)]
Step 1: L-Serine + L-Homocysteine => L-Cystathionine. L-Serine + L-Homocysteine <=> L-Cystathionine + H2O (R01290, EC 4.2.1.22). Catalysed by cystathionine beta-synthase: DYST_02144.
Step 2: L-Cystathionine => L-Cysteine. L-Cystathionine + H2O <=> L-Cysteine + Ammonia + 2-Oxobutanoate (R01001, EC 4.4.1.1). Catalysed by cystathionine gamma-lyase: DYST_02137.

[Methionine biosynthesis, aspartate => homoserine => methionine (module M00017, partly present)]
Step 1: L-Aspartate => 4-Phospho-L-aspartate. Reaction R00480 (DYST_04092), as in step 1 of module M00016.
Step 2: 4-Phospho-L-aspartate => L-Aspartate 4-semialdehyde. Reaction R02291 (DYST_01213), as in step 2 of module M00016.
Step 3: L-Aspartate 4-semialdehyde => L-Homoserine. Reaction R01773 (DYST_02073, DYST_02873), as in step 3 of module M00018. Alternatively: Reaction R01775 (DYST_02073, DYST_02873), as in step 3 of module M00018.
Step 4: L-Homoserine => O-Succinyl-L-homoserine. Succinyl-CoA + L-Homoserine <=> CoA + O-Succinyl-L-homoserine (R01777, EC 2.3.1.46). Catalysed by homoserine O-acetyltransferase/O-succinyltransferase: DYST_02075, DYST_04834.
Step 5: O-Succinyl-L-homoserine => L-Cystathionine. O-Succinyl-L-homoserine + L-Cysteine <=> L-Cystathionine + Succinate (R03260, EC 2.5.1.48). Catalysed by cystathionine gamma-synthase: DYST_02074.
Step 6: From the product of step 3: L-Homoserine => O-Phospho-L-homoserine. Reaction R01771 (DYST_02874), as in step 4 of module M00018.
Step 7: O-Phospho-L-homoserine => L-Cystathionine. Reaction R13363. No gene is listed for this step.
Step 8: L-Cystathionine => L-Homocysteine. Reaction R01286. No gene is listed for this step.
Step 9: L-Homocysteine => L-Methionine. 5-Methyltetrahydrofolate + L-Homocysteine <=> Tetrahydrofolate + L-Methionine (R00946, EC 2.1.1.13). Catalysed by 5-methyltetrahydrofolate--homocysteine methyltransferase: DYST_01478, DYST_01479. Alternatively: 5-Methyltetrahydropteroyltri-L-glutamate + L-Homocysteine <=> Tetrahydropteroyltri-L-glutamate + L-Methionine (R04405, EC 2.1.1.14). Catalysed by 5-methyltetrahydropteroyltriglutamate--homocysteine methyltransferase: DYST_02289.

[Isoleucine biosynthesis, pyruvate => 2-oxobutanoate (module M00535, partly present)]
Step 1: Pyruvate => (R)-2-Methylmalate. Reaction R07399. No gene is listed for this step.
Step 2: (R)-2-Methylmalate => 2-Methylmaleate. (R)-2-Methylmalate <=> 2-Methylmaleate + H2O (R03896, EC 4.2.1.35). Catalysed by 3-isopropylmalate/(R)-2-methylmalate dehydratase large subunit: DYST_02892; 3-isopropylmalate/(R)-2-methylmalate dehydratase small subunit: DYST_02893.
Step 3: 2-Methylmaleate => D-erythro-3-Methylmalate. 2-Methylmaleate + H2O <=> D-erythro-3-Methylmalate (R03898, EC 4.2.1.35). Catalysed by 3-isopropylmalate/(R)-2-methylmalate dehydratase large subunit: DYST_02892; 3-isopropylmalate/(R)-2-methylmalate dehydratase small subunit: DYST_02893.
Step 4: D-erythro-3-Methylmalate => 2-Oxobutanoate. 2-Oxobutanoate + CO2 + NADH + H+ <=> D-erythro-3-Methylmalate + NAD+ (R00994, EC 1.1.1.85). Catalysed by 3-isopropylmalate dehydrogenase: DYST_02894.

[Serine biosynthesis, glycerate-3P => serine (module M00020, partly present)]
Step 1: 3-Phospho-D-glycerate <=> 3-Phosphonooxypyruvate. 3-Phospho-D-glycerate + NAD+ <=> 3-Phosphonooxypyruvate + NADH + H+ (R01513, EC 1.1.1.95). Catalysed by D-3-phosphoglycerate dehydrogenase / 2-oxoglutarate reductase: DYST_01923.
Step 2: 3-Phosphonooxypyruvate <=> O-Phospho-L-serine. O-Phospho-L-serine + 2-Oxoglutarate <=> 3-Phosphonooxypyruvate + L-Glutamate (R04173, EC 2.6.1.52). Catalysed by phosphoserine aminotransferase: DYST_00420.
Step 3: O-Phospho-L-serine => L-Serine. Reaction R00582. No gene is listed for this step.

[Further reactions]
L-Threonine => 2-Oxobutanoate. L-Threonine <=> 2-Oxobutanoate + Ammonia (R00996, EC 4.3.1.19). Catalysed by threonine dehydratase: DYST_02899, DYST_02940.
L-Methionine => S-Adenosyl-L-methionine. Orthophosphate + Diphosphate + S-Adenosyl-L-methionine <=> ATP + L-Methionine + H2O (R00177, EC 2.5.1.6). Catalysed by S-adenosylmethionine synthetase: DYST_03850.
N-Acetylornithine => L-Ornithine. N-Acetylornithine + H2O <=> Acetate + L-Ornithine (R00669, EC 3.5.1.16). Catalysed by acetylornithine deacetylase: DYST_01677.
L-Arginine => L-Ornithine + Urea. L-Arginine + H2O <=> L-Ornithine + Urea (R00551, EC 3.5.3.1). Catalysed by arginase: DYST_02184, DYST_02652.
D-Fructose 6-phosphate <=> D-Fructose 1,6-bisphosphate. ATP + D-Fructose 6-phosphate <=> ADP + D-Fructose 1,6-bisphosphate (R00756, EC 2.7.1.11). Catalysed by ATP-dependent phosphofructokinase / diphosphate-dependent phosphofructokinase: DYST_02416.
D-Fructose 1,6-bisphosphate <=> D-Glyceraldehyde 3-phosphate. D-Fructose 1,6-bisphosphate <=> Glycerone phosphate + D-Glyceraldehyde 3-phosphate (R01068, EC 4.1.2.13). Catalysed by fructose-bisphosphate aldolase, class I: DYST_02156; fructose-bisphosphate aldolase, class I: DYST_01629.
3-(4-Hydroxyphenyl)pyruvate => L-Tyrosine. L-Tyrosine + 2-Oxoglutarate <=> 3-(4-Hydroxyphenyl)pyruvate + L-Glutamate (R00734, EC 2.6.1.1, 2.6.1.57, 2.6.1.9). Catalysed by aspartate aminotransferase: DYST_01341; histidinol-phosphate aminotransferase: DYST_01064; aromatic-amino-acid transaminase: DYST_03306.
Prephenate => L-Arogenate. Oxaloacetate + L-Arogenate <=> L-Aspartate + Prephenate (R01731, EC 2.6.1.57). Catalysed by aromatic-amino-acid transaminase: DYST_03306.
L-Arogenate => L-Phenylalanine. L-Arogenate <=> L-Phenylalanine + H2O + CO2 (R00691, EC 4.2.1.51). Catalysed by chorismate mutase / prephenate dehydratase: DYST_00421.
O-Acetyl-L-serine + Hydrogen sulfide => L-Cysteine. O-Acetyl-L-serine + Hydrogen sulfide <=> L-Cysteine + Acetate (R00897, EC 2.5.1.47). Catalysed by cysteine synthase: DYST_00034, DYST_01044.
D-Ribose 5-phosphate => 5-Phospho-alpha-D-ribose 1-diphosphate. ATP + D-Ribose 5-phosphate <=> AMP + 5-Phospho-alpha-D-ribose 1-diphosphate (R01049, EC 2.7.6.1). Catalysed by ribose-phosphate pyrophosphokinase: DYST_04396.
3-Methyl-2-oxobutanoic acid => alpha-Isopropylmalate. alpha-Isopropylmalate + CoA <=> Acetyl-CoA + 3-Methyl-2-oxobutanoic acid + H2O (R01213, EC 2.3.3.13). Catalysed by 2-isopropylmalate synthase: DYST_02889.
alpha-Isopropylmalate => (2R,3S)-3-Isopropylmalate. (2R,3S)-3-Isopropylmalate <=> alpha-Isopropylmalate (R10170, EC 4.2.1.33). Catalysed by 3-isopropylmalate/(R)-2-methylmalate dehydratase large subunit: DYST_02892; 3-isopropylmalate/(R)-2-methylmalate dehydratase small subunit: DYST_02893.
(2R,3S)-3-Isopropylmalate => 4-Methyl-2-oxopentanoate. (2R,3S)-3-Isopropylmalate + NAD+ <=> 4-Methyl-2-oxopentanoate + CO2 + NADH + H+ (R10052, EC 1.1.1.85). Catalysed by 3-isopropylmalate dehydrogenase: DYST_02894.
L-Aspartate <=> Oxaloacetate. L-Aspartate + 2-Oxoglutarate <=> Oxaloacetate + L-Glutamate (R00355, EC 2.6.1.1). Catalysed by aspartate aminotransferase: DYST_01341.
L-Aspartate => L-Asparagine. ATP + L-Aspartate + L-Glutamine + H2O <=> AMP + Diphosphate + L-Asparagine + L-Glutamate (R00578, EC 6.3.5.4). Catalysed by asparagine synthase (glutamine-hydrolysing): DYST_00373, DYST_00564.
L-Glutamate => L-Glutamine. ATP + L-Glutamate + Ammonia <=> ADP + Orthophosphate + L-Glutamine (R00253, EC 6.3.1.2). Catalysed by glutamine synthetase: DYST_03025.
L-Glutamine => L-Glutamate. 2 L-Glutamate + NADP+ <=> L-Glutamine + 2-Oxoglutarate + NADPH + H+ (R00114, EC 1.4.1.13). Catalysed by glutamate synthase (NADPH) large chain: DYST_02547; glutamate synthase (NADPH) small chain: DYST_02546.
L-Threonine <=> Glycine. L-Threonine <=> Glycine + Acetaldehyde (R00751, EC 4.1.2.48). Catalysed by threonine aldolase: DYST_02056.
Glycine <=> L-Serine. 5,10-Methylenetetrahydrofolate + Glycine + H2O <=> Tetrahydrofolate + L-Serine (R00945, EC 2.1.2.1). Catalysed by glycine hydroxymethyltransferase: DYST_04219.
L-Serine => Pyruvate. L-Serine <=> Pyruvate + Ammonia (R00220, EC 4.3.1.17, 4.3.1.19). Catalysed by L-serine dehydratase: DYST_02069; threonine dehydratase: DYST_02899, DYST_02940.
2-Oxoglutarate <=> L-Glutamate. L-Alanine + 2-Oxoglutarate <=> Pyruvate + L-Glutamate (R00258, EC 2.6.1.2). Catalysed by alanine-synthesizing transaminase: DYST_03582.
(S)-1-Pyrroline-5-carboxylate => L-Proline. L-Proline + NAD+ <=> (S)-1-Pyrroline-5-carboxylate + NADH + H+ (R01248, EC 1.5.1.2). Catalysed by pyrroline-5-carboxylate reductase: DYST_02049.
O-Phospho-L-serine => L-Cysteine. O-Phospho-L-serine + Hydrogen sulfide <=> L-Cysteine + Orthophosphate (R07274, EC 2.5.1.47). Catalysed by cysteine synthase: DYST_00034, DYST_01044.
L-Phenylalanine => L-Tyrosine. Tetrahydrobiopterin + L-Phenylalanine + Oxygen <=> Dihydrobiopterin + L-Tyrosine + H2O (R01795, EC 1.14.16.1). Catalysed by phenylalanine-4-hydroxylase: DYST_03055.
L-Histidinol => L-Histidine. L-Histidinol + 2 NAD+ + H2O <=> L-Histidine + 2 NADH + 2 H+ (R01158, EC 1.1.1.23). Catalysed by histidinol dehydrogenase: DYST_01065.
L-Leucine <=> 4-Methyl-2-oxopentanoate. L-Leucine + 2-Oxoglutarate <=> 4-Methyl-2-oxopentanoate + L-Glutamate (R01090, EC 2.6.1.42). Catalysed by branched-chain amino acid aminotransferase: DYST_02890, DYST_03827.

[Modules complete in this genome]
Valine/isoleucine biosynthesis, pyruvate => valine / 2-oxobutanoate => isoleucine (M00019)
Shikimate pathway, phosphoenolpyruvate + erythrose-4P => chorismate (M00022)
Tryptophan biosynthesis, chorismate => tryptophan (M00023)
Phenylalanine biosynthesis, chorismate => phenylpyruvate => phenylalanine (M00024)
Histidine biosynthesis, PRPP => histidine (M00026)
Ornithine biosynthesis, glutamate => ornithine (M00028)
Cysteine biosynthesis, homocysteine + serine => cysteine (M00338)
Citrate cycle, first carbon oxidation, oxaloacetate => 2-oxoglutarate (M00010)
Glycolysis, core module involving three-carbon compounds (M00002)
PRPP biosynthesis, ribose-5P => PRPP (M00005)
Pentose phosphate pathway, non-oxidative phase, fructose-6P => ribose-5P (M00007)
Proline biosynthesis, glutamate => proline (M00015)
Lysine biosynthesis, succinyl-DAP pathway, aspartate => lysine (M00016)
Threonine biosynthesis, aspartate => homoserine => threonine (M00018)
Isoleucine biosynthesis, threonine => 2-oxobutanoate => isoleucine (M00570)
Leucine biosynthesis, 2-oxoisovalerate => 2-oxoisocaproate (M00432)
Arginine biosynthesis, glutamate => acetylcitrulline => arginine (M00845)
